L-glutamate degradation IV in Lactiplantibacillus plantarum WCFS1
Subsystem of LPL_RA7 (Devlin-Moyer/macaw), a genome-scale metabolic model of Lactiplantibacillus plantarum WCFS1. It holds 3 reactions and 3 genes.

- NADPH + H+ + succinate semialdehyde => 4-hydroxybutanoate + NADP+ in the system. succinate semialdehyde reductase;succinate semialdehyde reductase (NADPH), encoded by lp_1665. PMID 16460003.
- 2-oxoglutarate + 4-aminobutanoate <=> L-glutamate + succinate semialdehyde in the system. 4-aminobutyrate aminotransferase;gamma-aminobutyrate transaminase;4-aminobutyrate transaminase (EC 2.6.1.19), encoded by lp_1721.
- L-glutamate + H+ => 4-aminobutanoate + CO2 in the system. glutamate decarboxylase;glutamate decarboxylase B;glutamate decarboxylase A (EC 4.1.1.15), encoded by lp_3420.